Metabolic pathways - Phocoena sinus (vaquita) (part 13 of 15)
KEGG pathway psiu01100
Organism: Phocoena sinus (vaquita) (Eukaryotes > Animals > Mammals > Artiodactyla)
Derived from the reference map by orthology, which does not show that the pathway is active here.

## Further reactions
* Leukotriene C4 <=> Leukotriene A4. Leukotriene A4 + Glutathione <=> Leukotriene C4 (R03059, EC 4.4.1.20). Catalysed by leukotriene-C4 synthase: LTC4S (116751355).
* 3-Mercaptolactate <=> Mercaptopyruvate. 3-Mercaptolactate + NAD+ <=> Mercaptopyruvate + NADH + H+ (R03104, EC 1.1.1.27). Catalysed by L-lactate dehydrogenase: 116743828, 116758350, LDHA, LDHB, 116763652.
* N-Formyl-L-aspartate <=> L-Aspartate. N-Formyl-L-aspartate + H2O <=> Formate + L-Aspartate (R00526, EC 3.5.1.15). Catalysed by aspartoacylase: ASPA.
* 4-Trimethylammoniobutanal <=> 4-Trimethylammoniobutanoate. 4-Trimethylammoniobutanal + NAD+ + H2O <=> 4-Trimethylammoniobutanoate + NADH + H+ (R03283, EC 1.2.1.3, 1.2.1.47). Catalysed by aldehyde dehydrogenase (NAD+): ALDH2, ALDH3A2, ALDH1B1; aldehyde dehydrogenase family 9 member A1: ALDH9A1; aldehyde dehydrogenase family 7 member A1: ALDH7A1.
* 4-Trimethylammoniobutanoate <=> Carnitine. 4-Trimethylammoniobutanoate + 2-Oxoglutarate + Oxygen <=> Carnitine + Succinate + CO2 (R02397, EC 1.14.11.1). Catalysed by gamma-butyrobetaine dioxygenase: BBOX1 (116758835).
* D-myo-Inositol 1,3-bisphosphate <=> Inositol 1-phosphate. D-myo-Inositol 1,3-bisphosphate + H2O <=> Inositol 1-phosphate + Orthophosphate (R03330, EC 3.1.3.64). Catalysed by myotubularin: MTM1.
* Protein lysine <=> Procollagen 5-hydroxy-L-lysine. Protein lysine + 2-Oxoglutarate + Oxygen <=> Procollagen 5-hydroxy-L-lysine + Succinate + CO2 (R03376, EC 1.14.11.4). Catalysed by procollagen-lysine,2-oxoglutarate 5-dioxygenase 1: PLOD1 (116753554); procollagen-lysine,2-oxoglutarate 5-dioxygenase 2: PLOD2 (116752757); lysyl hydroxylase/galactosyltransferase/glucosyltransferase: PLOD3 (116739866).
* Procollagen 5-hydroxy-L-lysine <=> 5-(D-Galactosyloxy)-L-lysine-procollagen. UDP-alpha-D-galactose + Procollagen 5-hydroxy-L-lysine <=> UDP + 5-(D-Galactosyloxy)-L-lysine-procollagen (R03380, EC 2.4.1.50). Catalysed by collagen beta-1,O-galactosyltransferase: COLGALT1 (116750795), COLGALT2 (116760584); lysyl hydroxylase/galactosyltransferase/glucosyltransferase: PLOD3.
* L-Hydroxylysine <=> 5-Phosphooxy-L-lysine. GTP + L-Hydroxylysine <=> GDP + 5-Phosphooxy-L-lysine (R03378, EC 2.7.1.81). Catalysed by hydroxylysine kinase: HYKK (116749947).
* 5-Phosphooxy-L-lysine <=> L-2-Aminoadipate 6-semialdehyde. 5-Phosphooxy-L-lysine + H2O <=> L-2-Aminoadipate 6-semialdehyde + Ammonia + Orthophosphate (R10270, EC 4.2.3.134). Catalysed by 5-phosphonooxy-L-lysine phospho-lyase: PHYKPL (116751190).
* 1-(1-Alkenyl)-sn-glycero-3-phosphoethanolamine <=> sn-Glycero-3-phosphoethanolamine. 1-(1-Alkenyl)-sn-glycero-3-phosphoethanolamine + H2O <=> Aldehyde + sn-Glycero-3-phosphoethanolamine (R03415, EC 3.3.2.2). Catalysed by alkenylglycerophosphocholine hydrolase: TMEM86B (116743851), TMEM86A (116758670).
* N6,N6,N6-Trimethyl-L-lysine <=> (3S)-3-Hydroxy-N6,N6,N6-trimethyl-L-lysine. N6,N6,N6-Trimethyl-L-lysine + 2-Oxoglutarate + Oxygen <=> (3S)-3-Hydroxy-N6,N6,N6-trimethyl-L-lysine + Succinate + CO2 (R03451, EC 1.14.11.8). Catalysed by trimethyllysine dioxygenase: TMLHE (116747673).
* 1D-myo-Inositol 3,4,5,6-tetrakisphosphate <=> 1D-myo-Inositol 1,3,4,5,6-pentakisphosphate. ATP + 1D-myo-Inositol 3,4,5,6-tetrakisphosphate <=> ADP + 1D-myo-Inositol 1,3,4,5,6-pentakisphosphate (R03479, EC 2.7.1.134). Catalysed by inositol-1,3,4-trisphosphate 5/6-kinase / inositol-tetrakisphosphate 1-kinase: ITPK1.
* Phylloquinone <=> Vitamin K1 epoxide. Phylloquinone + Oxidized dithiothreitol + H2O <=> Vitamin K1 epoxide + Dithiothreitol (R03511, EC 1.17.4.4). Catalysed by vitamin-K-epoxide reductase (warfarin-sensitive): VKORC1L1 (116739769), VKORC1 (116740166).
* Vitamin K1 epoxide <=> Phylloquinol. Gla protein + Vitamin K1 epoxide + H2O <=> Gla protein precursor + Phylloquinol + CO2 + Oxygen (R05144, EC 4.1.1.90). Catalysed by vitamin K-dependent gamma-carboxylase: GGCX (116764387).
* 2-Hydroxyglutarate <=> 2-Oxoglutarate. 2-Hydroxyglutarate + FAD <=> 2-Oxoglutarate + FADH2 (R03534, EC 1.1.99.2). Catalysed by 2-hydroxyglutarate dehydrogenase: L2HGDH (116746671).
* Carbamate <=> Carbamoyl phosphate. ATP + Carbamate <=> ADP + Carbamoyl phosphate (R01395, EC 6.3.5.5). Catalysed by carbamoyl-phosphate synthase / aspartate carbamoyltransferase / dihydroorotase: CAD.
* L-Selenocysteine <=> L-Alanine + Hydrogen selenide. L-Selenocysteine + Reduced acceptor <=> Hydrogen selenide + L-Alanine + Acceptor (R03599, EC 4.4.1.16). Catalysed by selenocysteine lyase: SCLY (116756949).
* Hydrogen selenide <=> Selenophosphoric acid. ATP + Hydrogen selenide + H2O <=> AMP + Selenophosphoric acid + Orthophosphate (R03595, EC 2.7.9.3). Catalysed by selenide, water dikinase: SEPHS2 (116740822), SEPHS1 (116749219).
* Selenophosphoric acid <=> L-Selenocysteinyl-tRNA(Sec). O-Phosphoseryl-tRNA(Sec) + Selenophosphoric acid + H2O <=> L-Selenocysteinyl-tRNA(Sec) + 2 Orthophosphate (R08224, EC 2.9.1.2). Catalysed by O-phospho-L-seryl-tRNASec:L-selenocysteinyl-tRNA synthase: SEPSECS (116754693).
* (9Z,11E)-(13S)-13-Hydroperoxyoctadeca-9,11-dienoic acid <=> Linoleate. Linoleate + Oxygen <=> (9Z,11E)-(13S)-13-Hydroperoxyoctadeca-9,11-dienoic acid (R03626, EC 1.13.11.33). Catalysed by arachidonate 15-lipoxygenase: ALOX15 (116745707).
* Linoleate <=> Phosphatidylcholine. Phosphatidylcholine + H2O <=> 1-Acyl-sn-glycero-3-phosphocholine + Linoleate (R07064, EC 3.1.1.4). Catalysed by secretory phospholipase A2: PLA2G1B, PLA2G3, 116739588, PLA2G2D, PLA2G5, PLA2G12B, PLA2G2F, PLA2G2C, PLA2G12A; phospholipase B1, membrane-associated: PLB1; cytosolic phospholipase A2: 116747819, PLA2G4D, PLA2G4E, PLA2G4F, PLA2G4A; calcium-independent phospholipase A2: PLA2G6; HRAS-like suppressor 3: 116758041.
* Glutaminyl-tRNA <=> L-Glutamine. ATP + L-Glutamine + tRNA(Gln) <=> AMP + Diphosphate + Glutaminyl-tRNA (R03652, EC 6.1.1.18). Catalysed by glutaminyl-tRNA synthetase: QARS1 (116762777).
* L-Dopachrome <=> 5,6-Dihydroxyindole-2-carboxylate (R03673, EC 5.3.3.12). Catalysed by dopachrome tautomerase: DCT (116743104).
* 5,6-Dihydroxyindole-2-carboxylate <=> 5,6-Indolequinone-2-carboxylic acid. 2 5,6-Dihydroxyindole-2-carboxylate + Oxygen <=> 2 5,6-Indolequinone-2-carboxylic acid + 2 H2O (R08965, EC 1.14.18.-). Catalysed by tyrosinase-related protein 1: TYRP1 (116755808).
* 5,6-Dihydroxyindole <=> Indole-5,6-quinone. 2 5,6-Dihydroxyindole + Oxygen <=> 2 Indole-5,6-quinone + 2 H2O (R04884, EC 1.14.18.1). Catalysed by tyrosinase: TYR.
* 2-Dehydro-3-deoxy-L-fuconate <=> L-Fuconate. L-Fuconate <=> 2-Dehydro-3-deoxy-L-fuconate + H2O (R03688, EC 4.2.1.68). Catalysed by L-fuconate dehydratase: ENOSF1 (116738923).
* Aminoacetone <=> Methylglyoxal. Aminoacetone + H2O + Oxygen <=> Methylglyoxal + Ammonia + Hydrogen peroxide (R02529, EC 1.4.3.21, 1.4.3.4). Catalysed by monoamine oxidase: MAOB, MAOA; primary-amine oxidase: AOC3, AOC2.
* Linoleoyl-CoA <=> gamma-Linolenoyl-CoA. Linoleoyl-CoA + 2 Ferrocytochrome b5 + Oxygen + 2 H+ <=> gamma-Linolenoyl-CoA + 2 Ferricytochrome b5 + 2 H2O (R03814, EC 1.14.19.3). Catalysed by acyl-CoA 6-desaturase (Delta-6 desaturase): FADS2 (116757879).
* Phylloquinone <=> Phylloquinol. Phylloquinone + NADH + H+ <=> Phylloquinol + NAD+ (R03816, EC 1.6.5.2). Catalysed by NAD(P)H dehydrogenase (quinone): NQO1.
* Tryparedoxin <=> Tryparedoxin disulfide. 2'-Deoxyribonucleoside diphosphate + Tryparedoxin disulfide + H2O <=> Ribonucleoside diphosphate + Tryparedoxin (R08363, EC 1.17.4.1). Catalysed by ribonucleoside-diphosphate reductase subunit M1: RRM1; ribonucleoside-diphosphate reductase subunit M2: RRM2B, 116757015, RRM2.
* Protein lysine <=> Protein N6-methyl-L-lysine. Protein lysine + S-Adenosyl-L-methionine <=> Protein N6-methyl-L-lysine + S-Adenosyl-L-homocysteine (R03875, EC 2.1.1.354, 2.1.1.355, 2.1.1.356, 2.1.1.357, 2.1.1.359, 2.1.1.360, 2.1.1.361, 2.1.1.364, 2.1.1.367, 2.1.1.370, 2.1.1.371, 2.1.1.60). Catalysed by [histone H3]-lysine9 N-methyltransferase (ecotropic virus integration site 1 protein): MECOM (116752976); [histone H3]-lysine4 N-trimethyltransferase ASH1L: ASH1L (116749029); [histone H3]-lysine4 N-trimethyltransferase MLL1: KMT2A (116758514); [histone H3]-lysine4 N-trimethyltransferase MLL2: KMT2D (116760790); [histone H3]-lysine4 N-trimethyltransferase MLL3: KMT2C (116759441); [histone H3]-lysine4 N-trimethyltransferase MLL5: KMT2E (116759805); [histone H3]-lysine9 N-trimethyltransferase SUV39H: SUV39H1 (116747305), SUV39H2 (116748760); [histone H3]-lysine9 N-trimethyltransferase EHMT: EHMT1 (116755232), EHMT2 (116762596); [histone H3]-lysine4 N-trimethyltransferase SETD1: SETD1B (116738782), SETD1A (116740357); [histone H3]-lysine36 N-trimethyltransferase: 116742461, 116742477, 116761205, SETD2 (116761609), 116764505; [histone H3]-lysine36 N-dimethyltransferase NSD2: NSD2 (116754606); [histone H3]-lysine4 N-dimethyltransferase / [histone H3]-lysine27 N-dimethyltransferase: NSD3 (116746681); [histone H3]-lysine4/36 N-trimethyltransferase SMYD: SMYD2 (116761795), SMYD3 (116762019), SMYD1 (116764423); [histone H3]-lysine79 N-trimethyltransferase: DOT1L (116752059); [histone H4]-lysine20 N-methyltransferase SETD8: KMT5A (116739152); [histone H3]-lysine27 N-trimethyltransferase EZH2: EZH2 (116759057); [histone H3]-lysine4 N-methyltransferase: SETD7 (116754191); [histone H3]-lysine9 N-trimethyltransferase PRDM2: PRDM2 (116758756); [histone H3]-lysine36 N-dimethyltransferase SETMAR: NUDT15 (116743077), 116762922; [histone H3]-lysine4 N-trimethyltransferase MLL4: KMT2B (116744553); [histone H3]-lysine36 N-dimethyltransferase NSD1: NSD1 (116751743); [histone H3]-lysine27 N-trimethyltransferase EZH1: EZH1 (116745673); [histone H3]-lysine9 N-trimethyltransferase SETDB2: 116742984; calmodulin-lysine N-methyltransferase: CAMKMT (116764643); [histone H4]-lysine20 N-methyltransferase PRDM6: PRDM6 (116751578); [histone H3]-lysine9 N-methyltransferase: PRDM16 (116742567).
* Protein N6-methyl-L-lysine <=> Protein N6,N6-dimethyl-L-lysine. S-Adenosyl-L-methionine + Protein N6-methyl-L-lysine <=> S-Adenosyl-L-homocysteine + Protein N6,N6-dimethyl-L-lysine (R04866, EC 2.1.1.354, 2.1.1.355, 2.1.1.356, 2.1.1.357, 2.1.1.359, 2.1.1.360, 2.1.1.362, 2.1.1.370, 2.1.1.371, 2.1.1.60). Catalysed by [histone H3]-lysine4 N-trimethyltransferase ASH1L: ASH1L; [histone H3]-lysine4 N-trimethyltransferase MLL1: KMT2A; [histone H3]-lysine4 N-trimethyltransferase MLL2: KMT2D; [histone H3]-lysine4 N-trimethyltransferase MLL3: KMT2C; [histone H3]-lysine4 N-trimethyltransferase MLL5: KMT2E; [histone H3]-lysine9 N-trimethyltransferase SUV39H: SUV39H1, SUV39H2; [histone H3]-lysine9 N-trimethyltransferase EHMT: EHMT1, EHMT2; [histone H3]-lysine4 N-trimethyltransferase SETD1: SETD1B, SETD1A; [histone H3]-lysine36 N-trimethyltransferase: 116742461, 116742477, 116761205, SETD2, 116764505; [histone H3]-lysine36 N-dimethyltransferase NSD2: NSD2; [histone H3]-lysine4 N-dimethyltransferase / [histone H3]-lysine27 N-dimethyltransferase: NSD3; [histone H3]-lysine4/36 N-trimethyltransferase SMYD: SMYD2, SMYD3, SMYD1; [histone H3]-lysine79 N-trimethyltransferase: DOT1L; [histone H4]-N-methyl-L-lysine20 N-methyltransferase: KMT5C (116743805), KMT5B (116757549); [histone H3]-lysine27 N-trimethyltransferase EZH2: EZH2; [histone H3]-lysine9 N-trimethyltransferase PRDM2: PRDM2; [histone H3]-lysine36 N-dimethyltransferase SETMAR: NUDT15, 116762922; [histone H3]-lysine4 N-trimethyltransferase MLL4: KMT2B; [histone H3]-lysine36 N-dimethyltransferase NSD1: NSD1; [histone H3]-lysine27 N-trimethyltransferase EZH1: EZH1; [histone H3]-lysine9 N-trimethyltransferase SETDB2: 116742984; calmodulin-lysine N-methyltransferase: CAMKMT.
* Protein N6,N6-dimethyl-L-lysine <=> Protein N6,N6,N6-trimethyl-L-lysine. S-Adenosyl-L-methionine + Protein N6,N6-dimethyl-L-lysine <=> S-Adenosyl-L-homocysteine + Protein N6,N6,N6-trimethyl-L-lysine (R04867, EC 2.1.1.354, 2.1.1.355, 2.1.1.356, 2.1.1.359, 2.1.1.360, 2.1.1.366, 2.1.1.60). Catalysed by [histone H3]-lysine4 N-trimethyltransferase ASH1L: ASH1L; [histone H3]-lysine4 N-trimethyltransferase MLL1: KMT2A; [histone H3]-lysine4 N-trimethyltransferase MLL2: KMT2D; [histone H3]-lysine4 N-trimethyltransferase MLL3: KMT2C; [histone H3]-lysine4 N-trimethyltransferase MLL5: KMT2E; [histone H3]-lysine9 N-trimethyltransferase SUV39H: SUV39H1, SUV39H2; [histone H3]-lysine9 N-trimethyltransferase EHMT: EHMT1, EHMT2; [histone H3]-N6,N6-dimethyl-lysine9 N-methyltransferase: SETDB1 (116751422); [histone H3]-lysine4 N-trimethyltransferase SETD1: SETD1B, SETD1A; [histone H3]-lysine36 N-trimethyltransferase: 116742461, 116742477, 116761205, SETD2, 116764505; [histone H3]-lysine36 N-dimethyltransferase NSD2: NSD2; [histone H3]-lysine4 N-dimethyltransferase / [histone H3]-lysine27 N-dimethyltransferase: NSD3; [histone H3]-lysine4/36 N-trimethyltransferase SMYD: SMYD2, SMYD3, SMYD1; [histone H3]-lysine79 N-trimethyltransferase: DOT1L; [histone H3]-lysine27 N-trimethyltransferase EZH2: EZH2; [histone H3]-lysine9 N-trimethyltransferase PRDM2: PRDM2; [histone H3]-lysine4 N-trimethyltransferase MLL4: KMT2B; [histone H3]-lysine36 N-dimethyltransferase NSD1: NSD1; [histone H3]-lysine27 N-trimethyltransferase EZH1: EZH1; [histone H3]-lysine9 N-trimethyltransferase SETDB2: 116742984; calmodulin-lysine N-methyltransferase: CAMKMT.
* Glutaminyl-tRNA <=> L-Glutamyl-tRNA(Gln). Glutaminyl-tRNA + L-Glutamate + Orthophosphate + ADP <=> L-Glutamyl-tRNA(Gln) + L-Glutamine + ATP + H2O (R03905, EC 6.3.5.7). Catalysed by aspartyl-tRNA(Asn)/glutamyl-tRNA(Gln) amidotransferase subunit A: QRSL1 (116763435); aspartyl-tRNA(Asn)/glutamyl-tRNA(Gln) amidotransferase subunit B: GATB (116754308); aspartyl-tRNA(Asn)/glutamyl-tRNA(Gln) amidotransferase subunit C: GATC (116738751), 116758859, 116761214.
* Chondroitin <=> Dermatan (R04104, EC 5.1.3.19). Catalysed by chondroitin-glucuronate 5-epimerase: DSEL (116739240), DSE (116763186).
* 3-Hydroxyisovaleryl-CoA <=> 3-Methylcrotonyl-CoA. 3-Hydroxyisovaleryl-CoA <=> 3-Methylcrotonyl-CoA + H2O (R04137, EC 4.2.1.17). Catalysed by enoyl-CoA hydratase: ECHS1; enoyl-CoA hydratase / 3-hydroxyacyl-CoA dehydrogenase / 3,2-trans-enoyl-CoA isomerase: EHHADH; enoyl-CoA hydratase / long-chain 3-hydroxyacyl-CoA dehydrogenase: HADHA.
* 2-Acyl-1-alkyl-sn-glycero-3-phosphate <=> 1-Alkyl-2-acylglycerol. 2-Acyl-1-alkyl-sn-glycero-3-phosphate + H2O <=> 1-Alkyl-2-acylglycerol + Orthophosphate (R04162, EC 3.1.3.4). Catalysed by phospholipid phosphatase: PLPP3, 116750612, PLPP2, PLPP1.
* Globoside <=> alpha-D-Galactosyl-(1->4)-beta-D-galactosyl-(1->4)-beta-D-glucosyl-(1<->1)-ceramide. alpha-D-Galactosyl-(1->4)-beta-D-galactosyl-(1->4)-beta-D-glucosyl-(1<->1)-ceramide + N-Acetyl-D-galactosamine <=> Globoside + H2O (R04184, EC 3.2.1.52). Catalysed by hexosaminidase: HEXA, HEXB.
* alpha-D-Galactosyl-(1->4)-beta-D-galactosyl-(1->4)-beta-D-glucosyl-(1<->1)-ceramide <=> Lactosylceramide. alpha-D-Galactosyl-(1->4)-beta-D-galactosyl-(1->4)-beta-D-glucosyl-(1<->1)-ceramide + H2O <=> D-Galactose + Lactosylceramide (R03618, EC 3.2.1.22). Catalysed by alpha-galactosidase: GLA.
* (2S,3S)-3-Hydroxy-2-methylbutanoyl-CoA <=> 2-Methylacetoacetyl-CoA. (2S,3S)-3-Hydroxy-2-methylbutanoyl-CoA + NAD+ <=> 2-Methylacetoacetyl-CoA + NADH + H+ (R04203, EC 1.1.1.178, 1.1.1.35). Catalysed by 3-hydroxyacyl-CoA dehydrogenase: HADH; enoyl-CoA hydratase / 3-hydroxyacyl-CoA dehydrogenase / 3,2-trans-enoyl-CoA isomerase: EHHADH; 3-hydroxyacyl-CoA dehydrogenase / 3-hydroxy-2-methylbutyryl-CoA dehydrogenase: HSD17B10 (116747313).
* (2S,3S)-3-Hydroxy-2-methylbutanoyl-CoA <=> 2-Methylbut-2-enoyl-CoA. (2S,3S)-3-Hydroxy-2-methylbutanoyl-CoA <=> 2-Methylbut-2-enoyl-CoA + H2O (R04204, EC 4.2.1.17). Catalysed by enoyl-CoA hydratase: ECHS1; enoyl-CoA hydratase / 3-hydroxyacyl-CoA dehydrogenase / 3,2-trans-enoyl-CoA isomerase: EHHADH; enoyl-CoA hydratase / long-chain 3-hydroxyacyl-CoA dehydrogenase: HADHA.
* 2-Methylbut-2-enoyl-CoA <=> (S)-2-Methylbutanoyl-CoA. (S)-2-Methylbutanoyl-CoA + Acceptor <=> 2-Methylbut-2-enoyl-CoA + Reduced acceptor (R03172, EC 1.3.8.1, 1.3.8.5, 1.3.8.7). Catalysed by butyryl-CoA dehydrogenase: ACADS; acyl-CoA dehydrogenase: ACADM; short-chain 2-methylacyl-CoA dehydrogenase: ACADSB.
* 2-Aminoethylphosphonate <=> CMP-2-aminoethylphosphonate. CTP + 2-Aminoethylphosphonate <=> Diphosphate + CMP-2-aminoethylphosphonate (R04247, EC 2.7.7.14). Catalysed by ethanolamine-phosphate cytidylyltransferase: PCYT2.
* CMP-2-aminoethylphosphonate <=> Diacylglyceryl-2-aminoethylphosphonate. CMP-2-aminoethylphosphonate + 1,2-Diacyl-sn-glycerol <=> CMP + Diacylglyceryl-2-aminoethylphosphonate (R04920, EC 2.7.8.1). Catalysed by ethanolaminephosphotransferase: 116753930, SELENOI; choline/ethanolamine phosphotransferase: CEPT1.
* trans-3-Hydroxy-L-proline <=> 1-Pyrroline-2-carboxylate. trans-3-Hydroxy-L-proline <=> 1-Pyrroline-2-carboxylate + H2O (R04374, EC 4.2.1.77). Catalysed by trans-L-3-hydroxyproline dehydratase: L3HYPDH (116749971).
* 1-(1-Alkenyl)-sn-glycero-3-phosphoethanolamine <=> O-1-Alk-1-enyl-2-acyl-sn-glycero-3-phosphoethanolamine. Acyl-CoA + 1-(1-Alkenyl)-sn-glycero-3-phosphoethanolamine <=> CoA + O-1-Alk-1-enyl-2-acyl-sn-glycero-3-phosphoethanolamine (R04413, EC 2.3.1.121). Catalysed by lysophospholipid acyltransferase: LPCAT4.
* O-1-Alk-1-enyl-2-acyl-sn-glycero-3-phosphoethanolamine <=> 1-Alkyl-2-acylglycerophosphoethanolamine. 1-Alkyl-2-acylglycerophosphoethanolamine + 2 Ferrocytochrome b5 + Oxygen + 2 H+ <=> O-1-Alk-1-enyl-2-acyl-sn-glycero-3-phosphoethanolamine + 2 Ferricytochrome b5 + 2 H2O (R04571, EC 1.14.19.77). Catalysed by plasmanylethanolamine desaturase: 116739922.
* O-1-Alk-1-enyl-2-acyl-sn-glycero-3-phosphoethanolamine <=> 1-Alkenyl-2-acylglycerol. O-1-Alk-1-enyl-2-acyl-sn-glycero-3-phosphoethanolamine + CMP <=> 1-Alkenyl-2-acylglycerol + CDP-ethanolamine (R07384, EC 2.7.8.1). Catalysed by ethanolaminephosphotransferase: 116753930, SELENOI; choline/ethanolamine phosphotransferase: CEPT1.
* O-1-Alk-1-enyl-2-acyl-sn-glycero-3-phosphoethanolamine <=> 2-Acyl-1-(1-alkenyl)-sn-glycero-3-phosphate. O-1-Alk-1-enyl-2-acyl-sn-glycero-3-phosphoethanolamine + H2O <=> 2-Acyl-1-(1-alkenyl)-sn-glycero-3-phosphate + Ethanolamine (R07385, EC 3.1.4.4). Catalysed by phospholipase D1/2: PLD2, PLD1; phospholipase D3/4: PLD3, PLD4.
* Phosphatidylinositol-3,4,5-trisphosphate <=> 1-Phosphatidyl-D-myo-inositol 4,5-bisphosphate. Phosphatidylinositol-3,4,5-trisphosphate + H2O <=> 1-Phosphatidyl-D-myo-inositol 4,5-bisphosphate + Orthophosphate (R04513, EC 3.1.3.67). Catalysed by phosphatidylinositol-3,4,5-trisphosphate 3-phosphatase and dual-specificity protein phosphatase PTEN: PTEN.
* Phosphatidylinositol-3,4,5-trisphosphate <=> 1-Phosphatidyl-D-myo-inositol 4,5-bisphosphate. ATP + 1-Phosphatidyl-D-myo-inositol 4,5-bisphosphate <=> ADP + Phosphatidylinositol-3,4,5-trisphosphate (R04545, EC 2.7.1.153). Catalysed by phosphatidylinositol-4,5-bisphosphate 3-kinase catalytic subunit alpha/beta/delta: PIK3CD (116751286), PIK3CB (116752953), PIK3CA (116752990); phosphatidylinositol-4,5-bisphosphate 3-kinase catalytic subunit gamma: PIK3CG (116759199).
* D-Galactosyl-N-acetyl-D-galactosaminyl-(N-acetylneuraminyl)-D-galactosyl-D-glucosylceramide <=> N-Acetyl-D-galactosaminyl-(N-acetylneuraminyl)-D-galactosyl-D-glucosylceramide. D-Galactosyl-N-acetyl-D-galactosaminyl-(N-acetylneuraminyl)-D-galactosyl-D-glucosylceramide + H2O <=> N-Acetyl-D-galactosaminyl-(N-acetylneuraminyl)-D-galactosyl-D-glucosylceramide + D-Galactose (R04633, EC 3.2.1.23). Catalysed by beta-galactosidase: GLB1.
* N-Acetyl-D-galactosaminyl-(N-acetylneuraminyl)-D-galactosyl-D-glucosylceramide <=> GM3. N-Acetyl-D-galactosaminyl-(N-acetylneuraminyl)-D-galactosyl-D-glucosylceramide + H2O <=> GM3 + N-Acetyl-D-galactosamine (R04586, EC 3.2.1.52). Catalysed by hexosaminidase: HEXA, HEXB.
* GM3 <=> Lactosylceramide. Lactosylceramide + N-Acetylneuraminate <=> GM3 + H2O (R03491, EC 3.2.1.18). Catalysed by sialidase-1: NEU1; sialidase-2/3/4: NEU2, NEU4, NEU3.
* 17alpha,21-Dihydroxy-5beta-pregnane-3,11,20-trione <=> Cortisone. 17alpha,21-Dihydroxy-5beta-pregnane-3,11,20-trione + NADP+ <=> Cortisone + NADPH + H+ (R02893, EC 1.3.1.3). Catalysed by 3-oxo-5-beta-steroid 4-dehydrogenase: AKR1D1.
* Dihydrocortisol <=> Cortisol. Dihydrocortisol + NADP+ <=> Cortisol + NADPH + H+ (R02841, EC 1.3.1.3). Catalysed by 3-oxo-5-beta-steroid 4-dehydrogenase: AKR1D1.
* 21-Deoxycortisol <=> 11beta-Hydroxyprogesterone. 21-Deoxycortisol + [Oxidized NADPH---hemoprotein reductase] + H2O <=> 11beta-Hydroxyprogesterone + [Reduced NADPH---hemoprotein reductase] + Oxygen (R04852, EC 1.14.14.19). Catalysed by steroid 17alpha-monooxygenase / 17alpha-hydroxyprogesterone deacetylase: 116741612.
* 5-Hydroxyindoleacetaldehyde <=> 5-Hydroxyindoleacetate. 5-Hydroxyindoleacetaldehyde + NAD+ + H2O <=> 5-Hydroxyindoleacetate + H+ + NADH (R04903, EC 1.2.1.3). Catalysed by aldehyde dehydrogenase (NAD+): ALDH2, ALDH3A2, ALDH1B1; aldehyde dehydrogenase family 9 member A1: ALDH9A1; aldehyde dehydrogenase family 7 member A1: ALDH7A1.
* 5-Hydroxyindoleacetaldehyde <=> 5-Hydroxyindoleacetate. 5-Hydroxyindoleacetaldehyde + Oxygen + H2O <=> 5-Hydroxyindoleacetate + Hydrogen peroxide (R04904, EC 1.2.3.1). Catalysed by aldehyde oxidase: 116757111.
* 5-Hydroxykynurenamine <=> 4,6-Dihydroxyquinoline. 5-Hydroxykynurenamine + H2O + Oxygen <=> 4,6-Dihydroxyquinoline + Ammonia + Hydrogen peroxide + H2O (R04908, EC 1.4.3.4). Catalysed by monoamine oxidase: MAOB, MAOA.
* 5-Hydroxykynurenamine <=> 5-Hydroxykynurenine. 5-Hydroxykynurenamine + CO2 <=> 5-Hydroxykynurenine (R04909, EC 4.1.1.28). Catalysed by aromatic-L-amino-acid/L-tryptophan decarboxylase: DDC.
* Se-Methyl-L-selenocysteine <=> Methaneselenol. Se-Methyl-L-selenocysteine + H2O <=> Pyruvate + Ammonia + Methaneselenol (R09366, EC 4.4.1.1, 4.4.1.13). Catalysed by kynurenine---oxoglutarate transaminase / cysteine-S-conjugate beta-lyase / glutamine---phenylpyruvate transaminase: KYAT1, KYAT3; cystathionine gamma-lyase: CTH.
* L-Selenocystathionine <=> Selenohomocysteine. L-Selenocystathionine + H2O <=> Selenohomocysteine + Ammonia + Pyruvate (R04941, EC 4.4.1.13). Catalysed by kynurenine---oxoglutarate transaminase / cysteine-S-conjugate beta-lyase / glutamine---phenylpyruvate transaminase: KYAT1, KYAT3.
* Selenohomocysteine <=> L-Selenomethionine. Selenohomocysteine + 5-Methyltetrahydropteroyltri-L-glutamate <=> L-Selenomethionine + Tetrahydropteroyltri-L-glutamate (R09365, EC 2.1.1.13). Catalysed by 5-methyltetrahydrofolate--homocysteine methyltransferase: MTR.
* L-Selenomethionine <=> Methaneselenol. L-Selenomethionine + H2O <=> Methaneselenol + Ammonia + 2-Oxobutanoate (R04770, EC 4.4.1.1). Catalysed by cystathionine gamma-lyase: CTH.
* L-Selenomethionine <=> Selenomethionyl-tRNA(Met). ATP + L-Selenomethionine + tRNA(Met) <=> AMP + Diphosphate + Selenomethionyl-tRNA(Met) (R04773, EC 6.1.1.10). Catalysed by methionyl-tRNA synthetase: MARS2 (116757102), MARS1 (116760108).
* D-Urobilinogen <=> Bilirubin beta-diglucuronide. Bilirubin beta-diglucuronide + 2 H2O + 3 Reduced acceptor <=> D-Urobilinogen + 2 D-Glucuronate + 3 Acceptor (R04979, EC 3.2.1.31). Catalysed by beta-glucuronidase: GUSB.
* GA1 <=> GA2. GA1 + H2O <=> GA2 + D-Galactose (R05112, EC 3.2.1.23). Catalysed by beta-galactosidase: GLB1.
* GA2 <=> Lactosylceramide. GA2 + H2O <=> Lactosylceramide + N-Acetyl-D-galactosamine (R03492, EC 3.2.1.52). Catalysed by hexosaminidase: HEXA, HEXB.
* trans-3-Chloroacrylic acid <=> trans-3-Chloroallyl aldehyde. trans-3-Chloroallyl aldehyde + H2O <=> trans-3-Chloroacrylic acid + 2 H+ (R05237, EC 1.2.1.3). Catalysed by aldehyde dehydrogenase (NAD+): ALDH2, ALDH3A2, ALDH1B1.
* trans-3-Chloroallyl aldehyde <=> trans-3-Chloro-2-propene-1-ol. trans-3-Chloro-2-propene-1-ol + NAD+ <=> trans-3-Chloroallyl aldehyde + NADH + H+ (R05233, EC 1.1.1.1). Catalysed by S-(hydroxymethyl)glutathione dehydrogenase / alcohol dehydrogenase: ADH5, 116759242.
* cis-3-Chloroacrylic acid <=> cis-3-Chloroallyl aldehyde. cis-3-Chloroallyl aldehyde + H2O <=> cis-3-Chloroacrylic acid + 2 H+ (R05238, EC 1.2.1.3). Catalysed by aldehyde dehydrogenase (NAD+): ALDH2, ALDH3A2, ALDH1B1.
* cis-3-Chloroallyl aldehyde <=> cis-3-Chloro-2-propene-1-ol. cis-3-Chloro-2-propene-1-ol + NAD+ <=> cis-3-Chloroallyl aldehyde + NADH + H+ (R05234, EC 1.1.1.1). Catalysed by S-(hydroxymethyl)glutathione dehydrogenase / alcohol dehydrogenase: ADH5, 116759242.
* Chloroacetic acid <=> Chloroacetaldehyde. Chloroacetaldehyde + NAD+ + H2O <=> Chloroacetic acid + NADH + H+ (R05286, EC 1.2.1.3). Catalysed by aldehyde dehydrogenase (NAD+): ALDH2, ALDH3A2, ALDH1B1.
* cis-2-Chloro-4-carboxymethylenebut-2-en-1,4-olide <=> 2-Chloromaleylacetate. cis-2-Chloro-4-carboxymethylenebut-2-en-1,4-olide + H2O <=> 2-Chloromaleylacetate (R05511, EC 3.1.1.45). Catalysed by carboxymethylenebutenolidase: CMBL.
* Reduced riboflavin <=> Riboflavin. Reduced riboflavin + NADP+ <=> Riboflavin + NADPH + H+ (R05707, EC 1.5.1.30). Catalysed by biliverdin reductase / flavin reductase: BLVRB.
* 1-Phosphatidyl-1D-myo-inositol 3,5-bisphosphate <=> 1-Phosphatidyl-1D-myo-inositol 3-phosphate. ATP + 1-Phosphatidyl-1D-myo-inositol 3-phosphate <=> ADP + 1-Phosphatidyl-1D-myo-inositol 3,5-bisphosphate (R05802, EC 2.7.1.150). Catalysed by 1-phosphatidylinositol-3-phosphate 5-kinase: PIKFYVE (116756549).
* GT1aalpha <=> GD1a. CMP-N-acetylneuraminate + GD1a <=> CMP + GT1aalpha (R05945). Catalysed by N-acetylgalactosaminide alpha-2,6-sialyltransferase (sialyltransferase 7F): ST6GALNAC6 (116755363).
* GQ1balpha <=> GT1b. CMP-N-acetylneuraminate + GT1b <=> CMP + GQ1balpha (R05951). Catalysed by N-acetylgalactosaminide alpha-2,6-sialyltransferase (sialyltransferase 7F): ST6GALNAC6.
* GD1a <=> GM1b. CMP-N-acetylneuraminate + GM1b <=> CMP + GD1a (R05959, EC 2.4.3.7). Catalysed by N-acetylgalactosaminide alpha-2,6-sialyltransferase (sialyltransferase 7C): ST6GALNAC3; N-acetylgalactosaminide alpha-2,6-sialyltransferase (sialyltransferase 7D): ST6GALNAC4; N-acetylgalactosaminide alpha-2,6-sialyltransferase (sialyltransferase 7E): ST6GALNAC5 (116745010); N-acetylgalactosaminide alpha-2,6-sialyltransferase (sialyltransferase 7F): ST6GALNAC6.
* Forssman antigen <=> Globoside. UDP-N-acetyl-D-galactosamine + Globoside <=> UDP + Forssman antigen (R05965, EC 2.4.1.88). Catalysed by globoside alpha-N-acetylgalactosaminyltransferase: GBGT1.
* Forssman antigen <=> Globoside. H2O + Forssman antigen <=> N-Acetyl-D-galactosamine + Globoside (R05966, EC 3.2.1.49). Catalysed by alpha-N-acetylgalactosaminidase: NAGA (116760277).
* Globo-H <=> Galactosylgloboside. GDP-L-fucose + Galactosylgloboside <=> GDP + Globo-H (R05968, EC 2.4.1.69). Catalysed by galactoside 2-L-fucosyltransferase 1/2: 116744079, FUT1, FUT2.
* Sialyl-3-paragloboside <=> IV3NeuAc,III3Fuc-nLc4Cer. GDP-L-fucose + Sialyl-3-paragloboside <=> GDP + IV3NeuAc,III3Fuc-nLc4Cer (R06075, EC 2.4.1.-). Catalysed by galactoside alpha-1,3-fucosyltransferase 4: FUT4; galactoside alpha-1,3-fucosyltransferase 7: FUT7 (116755729).
* L-Allothreonine <=> Glycine. L-Allothreonine <=> Glycine + Acetaldehyde (R06171, EC 4.1.2.48). Catalysed by threonine aldolase: 116746211.
* Gal-TypeIIA glycolipid <=> Type IIIH glycolipid. GDP-L-fucose + Gal-TypeIIA glycolipid <=> GDP + Type IIIH glycolipid (R06031, EC 2.4.1.69). Catalysed by galactoside 2-L-fucosyltransferase 1/2: 116744079, FUT1, FUT2.
* 20-HETE <=> Arachidonate. Arachidonate + [Reduced NADPH---hemoprotein reductase] + Oxygen <=> 20-HETE + [Oxidized NADPH---hemoprotein reductase] + H2O (R07041, EC 1.14.14.80). Catalysed by long-chain fatty acid omega-monooxygenase: 116754398; long-chain fatty acid omega-monooxygenase: 116752311, 116752331, 116752345, 116756601.
* 11H-14,15-EETA <=> 15(S)-HPETE. 15(S)-HPETE <=> 11H-14,15-EETA (R07043, EC 1.14.14.1). Catalysed by cytochrome P450 family 2 subfamily C: 116741310, 116741704; cytochrome P450 family 2 subfamily J: 116764420.
* 15(S)-HPETE <=> Arachidonate. Arachidonate + Oxygen <=> 15(S)-HPETE (R01593, EC 1.13.11.33). Catalysed by arachidonate 15-lipoxygenase: ALOX15; arachidonate 15-lipoxygenase (second type) / 8-lipoxygenase (S-type): ALOX15B.
